Exchange and demand reactions in Bartonella henselae
Subsystem of 38323.36 (emmamglass/PATHGENN), a genome-scale metabolic model of Bartonella henselae. It holds 50 reactions.

Boundary reactions, extracellular, both ways: Deoxyadenosine; PAN; Oxaloacetate; L-Methionine; L-Glutamate; BIOT; K+; L-Histidine; Phosphate; 3-Oxalomalate; Mg; Guanosine; Na+; Mn2+; L-Tryptophan; L-Proline; Citrulline; Ca2+; L-Valine; Pyridoxol; L-Tyrosine; Riboflavin; L-Asparagine; L-Leucine; Citrate; L-Phenylalanine; Co2+; Nicotinamide; Folate; D-Fructose; Thiamin; Fe2+; Cl-; Tetrathionate; L-Alanine; H2O; H+; Nitrite; Menaquinol 8; L-Arginine; L-Aspartate; L-Cysteine; L-Glutamine; Glycine; L-Isoleucine; L-Lysine; L-Serine; L-Threonine; D-Glucose.
Boundary reactions, cytosol, leaves the system: Biomass.